A KEGG organism pathway
Organism: Salmonella enterica subsp. enterica serovar Thompson (Prokaryotes > Bacteria > Enterobacteria > Salmonella)
Derived from the reference map by orthology, which does not show that the pathway is active here.

[Reactions]
UDP-N-acetyl-alpha-D-glucosamine => UDP-N-acetyl-3-(1-carboxyvinyl)-D-glucosamine. Phosphoenolpyruvate + UDP-N-acetyl-alpha-D-glucosamine <=> UDP-N-acetyl-3-(1-carboxyvinyl)-D-glucosamine + Orthophosphate (R00660, EC 2.5.1.7). Catalysed by UDP-N-acetylglucosamine 1-carboxyvinyltransferase: IA1_16010.
UDP-N-acetyl-3-(1-carboxyvinyl)-D-glucosamine => UDP-N-acetylmuramate. UDP-N-acetylmuramate + NAD+ <=> UDP-N-acetyl-3-(1-carboxyvinyl)-D-glucosamine + NADH + H+ (R03191, EC 1.3.1.98). Catalysed by UDP-N-acetylmuramate dehydrogenase: IA1_20130.
UDP-N-acetylmuramate => UDP-N-acetylmuramoyl-L-alanine. ATP + UDP-N-acetylmuramate + L-Alanine <=> ADP + Orthophosphate + UDP-N-acetylmuramoyl-L-alanine (R03193, EC 6.3.2.8). Catalysed by UDP-N-acetylmuramate--alanine ligase: murC (IA1_00650).
UDP-N-acetylmuramoyl-L-alanine => UDP-N-acetylmuramoyl-L-alanyl-D-glutamate. ATP + UDP-N-acetylmuramoyl-L-alanine + D-Glutamate <=> ADP + Orthophosphate + UDP-N-acetylmuramoyl-L-alanyl-D-glutamate (R02783, EC 6.3.2.9). Catalysed by UDP-N-acetylmuramoylalanine--D-glutamate ligase: murD (IA1_00635).
UDP-N-acetylmuramoyl-L-alanyl-gamma-D-glutamyl-L-lysine + D-Alanyl-D-alanine => UDPMurNAc(oyl-L-Ala-D-gamma-Glu-L-Lys-D-Ala-D-Ala). ATP + UDP-N-acetylmuramoyl-L-alanyl-gamma-D-glutamyl-L-lysine + D-Alanyl-D-alanine <=> ADP + Orthophosphate + UDPMurNAc(oyl-L-Ala-D-gamma-Glu-L-Lys-D-Ala-D-Ala) (R04573, EC 6.3.2.10). Catalysed by UDP-N-acetylmuramoyl-tripeptide--D-alanyl-D-alanine ligase: murF (IA1_00625).
UDPMurNAc(oyl-L-Ala-D-gamma-Glu-L-Lys-D-Ala-D-Ala) + di-trans,poly-cis-Undecaprenyl phosphate => MurAc(oyl-L-Ala-D-gamma-Glu-L-Lys-D-Ala-D-Ala)-diphospho-undecaprenol. UDPMurNAc(oyl-L-Ala-D-gamma-Glu-L-Lys-D-Ala-D-Ala) + di-trans,poly-cis-Undecaprenyl phosphate <=> UMP + MurAc(oyl-L-Ala-D-gamma-Glu-L-Lys-D-Ala-D-Ala)-diphospho-undecaprenol (R05629, EC 2.7.8.13). Catalysed by phospho-N-acetylmuramoyl-pentapeptide-transferase: mraY (IA1_00630).
MurAc(oyl-L-Ala-D-gamma-Glu-L-Lys-D-Ala-D-Ala)-diphospho-undecaprenol => Undecaprenyl-diphospho-N-acetylmuramoyl-(N-acetylglucosamine)-L-alanyl-gamma-D-glutamyl-L-lysyl-D-alanyl-D-alanine. MurAc(oyl-L-Ala-D-gamma-Glu-L-Lys-D-Ala-D-Ala)-diphospho-undecaprenol + UDP-N-acetyl-alpha-D-glucosamine <=> Undecaprenyl-diphospho-N-acetylmuramoyl-(N-acetylglucosamine)-L-alanyl-gamma-D-glutamyl-L-lysyl-D-alanyl-D-alanine + UDP (R05662, EC 2.4.1.227). Catalysed by UDP-N-acetylglucosamine--N-acetylmuramyl-(pentapeptide) pyrophosphoryl-undecaprenol N-acetylglucosamine transferase: murG (IA1_00645).
UDP-N-acetylmuramoyl-L-alanyl-D-glutamate => UDP-N-acetylmuramoyl-L-alanyl-gamma-D-glutamyl-meso-2,6-diaminopimelate. ATP + UDP-N-acetylmuramoyl-L-alanyl-D-glutamate + meso-2,6-Diaminoheptanedioate <=> ADP + Orthophosphate + UDP-N-acetylmuramoyl-L-alanyl-gamma-D-glutamyl-meso-2,6-diaminopimelate (R02788, EC 6.3.2.13). Catalysed by UDP-N-acetylmuramoyl-L-alanyl-D-glutamate--2,6-diaminopimelate ligase: murE (IA1_00620).
UDP-N-acetylmuramoyl-L-alanyl-gamma-D-glutamyl-meso-2,6-diaminopimelate + D-Alanyl-D-alanine => UDP-N-acetylmuramoyl-L-alanyl-D-glutamyl-6-carboxy-L-lysyl-D-alanyl-D-alanine. ATP + UDP-N-acetylmuramoyl-L-alanyl-gamma-D-glutamyl-meso-2,6-diaminopimelate + D-Alanyl-D-alanine <=> ADP + Orthophosphate + UDP-N-acetylmuramoyl-L-alanyl-D-glutamyl-6-carboxy-L-lysyl-D-alanyl-D-alanine (R04617, EC 6.3.2.10). Catalysed by UDP-N-acetylmuramoyl-tripeptide--D-alanyl-D-alanine ligase: murF.
UDP-N-acetylmuramoyl-L-alanyl-D-glutamyl-6-carboxy-L-lysyl-D-alanyl-D-alanine + di-trans,poly-cis-Undecaprenyl phosphate => Undecaprenyl-diphospho-N-acetylmuramoyl-L-alanyl-D-glutamyl-meso-2,6-diaminopimeloyl-D-alanyl-D-alanine. UDP-N-acetylmuramoyl-L-alanyl-D-glutamyl-6-carboxy-L-lysyl-D-alanyl-D-alanine + di-trans,poly-cis-Undecaprenyl phosphate <=> UMP + Undecaprenyl-diphospho-N-acetylmuramoyl-L-alanyl-D-glutamyl-meso-2,6-diaminopimeloyl-D-alanyl-D-alanine (R05630, EC 2.7.8.13). Catalysed by phospho-N-acetylmuramoyl-pentapeptide-transferase: mraY.
Undecaprenyl-diphospho-N-acetylmuramoyl-L-alanyl-D-glutamyl-meso-2,6-diaminopimeloyl-D-alanyl-D-alanine => Undecaprenyl-diphospho-N-acetylmuramoyl-(N-acetylglucosamine)-L-alanyl-D-glutamyl-meso-2,6-diaminopimeloyl-D-alanyl-D-alanine. Undecaprenyl-diphospho-N-acetylmuramoyl-L-alanyl-D-glutamyl-meso-2,6-diaminopimeloyl-D-alanyl-D-alanine + UDP-N-acetyl-alpha-D-glucosamine <=> Undecaprenyl-diphospho-N-acetylmuramoyl-(N-acetylglucosamine)-L-alanyl-D-glutamyl-meso-2,6-diaminopimeloyl-D-alanyl-D-alanine + UDP (R05032, EC 2.4.1.227). Catalysed by UDP-N-acetylglucosamine--N-acetylmuramyl-(pentapeptide) pyrophosphoryl-undecaprenol N-acetylglucosamine transferase: murG.
UDP-N-acetyl-3-(1-carboxyvinyl)-D-glucosamine => UDP-N-acetylmuramate. UDP-N-acetylmuramate + NADP+ <=> UDP-N-acetyl-3-(1-carboxyvinyl)-D-glucosamine + NADPH + H+ (R03192, EC 1.3.1.98). Catalysed by UDP-N-acetylmuramate dehydrogenase: IA1_20130.
D-Alanine <=> D-Alanyl-D-alanine. ATP + 2 D-Alanine <=> ADP + Orthophosphate + D-Alanyl-D-alanine (R01150, EC 6.3.2.4). Catalysed by D-alanine-D-alanine ligase: IA1_02040, ddl (IA1_00655).
trans,trans-Farnesyl diphosphate => di-trans,poly-cis-Undecaprenyl diphosphate. trans,trans-Farnesyl diphosphate + 8 Isopentenyl diphosphate <=> di-trans,poly-cis-Undecaprenyl diphosphate + 8 Diphosphate (R06447, EC 2.5.1.31). Catalysed by undecaprenyl diphosphate synthase: IA1_01195.
di-trans,poly-cis-Undecaprenyl diphosphate => di-trans,poly-cis-Undecaprenyl phosphate. di-trans,poly-cis-Undecaprenyl diphosphate + H2O <=> di-trans,poly-cis-Undecaprenyl phosphate + Orthophosphate (R05627, EC 3.6.1.27). Catalysed by undecaprenyl-diphosphatase: IA1_15495; undecaprenyl-diphosphatase: IA1_04410.

[Other genes on the map]
mtgA (IA1_16105): monofunctional biosynthetic peptidoglycan transglycosylase [K03814; EC 2.4.99.28]
mrcA (IA1_16940): penicillin-binding protein 1a [K05366; EC 2.4.99.28, 3.4.16.4]
mrcB (IA1_01040): bifunctional glycosyl transferase/transpeptidase [K05365; EC 2.4.99.28, 3.4.16.4]
IA1_12645: penicillin-binding protein 1C [K05367; EC 2.4.99.28]
IA1_09500: penicillin-binding protein 2 [K05515; EC 3.4.16.4]
IA1_03350: penicillin-binding protein 2 [K05515; EC 3.4.16.4]
IA1_00615: cell division protein FtsI [K03587; EC 3.4.16.4]
IA1_09115: cell division protein FtsI [K03587; EC 3.4.16.4]
IA1_10290: D-alanyl-D-alanine carboxypeptidase [K07258; EC 3.4.16.4]
IA1_03335: D-alanyl-D-alanine carboxypeptidase [K07258; EC 3.4.16.4]
IA1_04400: D-alanyl-D-alanine carboxypeptidase [K07258; EC 3.4.16.4]
IA1_15975: D-alanyl-D-alanine carboxypeptidase [K07259; EC 3.4.16.4, 3.4.21.-]
IA1_12370: esterase [K21469; EC 3.4.16.4]

The pathway described above: Peptidoglycan biosynthesis - Salmonella enterica subsp. enterica serovar Thompson
KEGG pathway sene00550
Class: Metabolism > Glycan biosynthesis and metabolism
